SRR9206184.asm1 (Gibbons-Lab/2021_microbiome_course_data), a genome-scale metabolic model of an organism or community that the file does not name: subsystems with one or two reactions
The model file names no subsystems; reactions are grouped by the subsystem or pathway that their identifiers have in BiGG, VMH, KEGG or MetaCyc, so a group may be only a fragment of its pathway.

- H+ + L-Lactaldehyde + NADPH <-> 1,3-Propanediol + NADP+ in the cytosol. 1,3-propanediol dehydrogenase, encoded by k141_30_140.
Subsystem: Alternate Carbon

- 2-Dehydropantoate <-> 3-Methyl-2-oxobutanoate + Formaldehyde in the cytosol. 2-dehydropantoate formaldehyde-lyase (3-methyl-2-oxobutanoate-forming) (EC 2.1.2.11, 4.1.2.12), encoded by k141_130_109.
- Beta-Alanine + ATP + (R)-Pantoate -> AMP + H+ + (R)-Pantothenate + Diphosphate in the cytosol. Pantoate---beta-alanine ligase (EC 6.3.2.1), encoded by k141_109_34.
Subsystem: Pantothenate and CoA biosynthesis

- 2-Oxoglutarate + H+ + Isochorismate <-> 2-Succinyl-6-hydroxy-2,4-cyclohexadiene-1-carboxylate + CO2 + Pyruvate in the cytosol. 2 succinyl 6 hydroxy 2 4 cyclohexadiene 1 carboxylate synthase (EC 2.2.1.9, 2.5.1.64, 4.1.1.71, 4.1.3.-, 4.2.99.20), encoded by k141_116_21.
- All-trans-Heptaprenyl diphosphate + Isopentenyl diphosphate -> All-trans-Octaprenyl diphosphate + Diphosphate in the cytosol. R05611, encoded by k141_38_6.
Subsystem: Ubiquinone and other terpenoid-quinone biosynthesis

- CoA + 3-Oxoadipyl-CoA -> Acetyl-CoA + Succinyl-CoA in the cytosol. 3-oxoadipyl-CoA thiolase (EC 2.3.1.16, 2.3.1.174), no gene assigned.
- 4-Carboxymuconolactone + H+ -> 5-Oxo-4,5-dihydrofuran-2-acetate + CO2 in the cytosol. 4 carboxymuconolactone decarboxylase (EC 4.1.1.44), encoded by k141_49_117.
Subsystem: Benzoate degradation

- R Acetoin + CoA + NAD+ -> Acetaldehyde + Acetyl-CoA + H+ + NADH in the cytosol. Acetoin dehydrogenase, encoded by k141_136_72 and k141_36_30.
Subsystem: Alternate Carbon, Butanediol Metabolism

- 2-Aminoethylphosphonate + Pyruvate -> Phosphonoacetaldehyde + L-Alanine + H+ in the cytosol. 2 aminoethylphosphonate pyruvate transaminase (EC 2.6.1.37), encoded by k141_24_6.
- Phosphonoacetaldehyde + H2O -> Acetaldehyde + Phosphate in the cytosol. Phosphonoacetaldehyde hydrolase (EC 3.11.1.1), encoded by k141_112_251.
Subsystem: aminophosphonate metabolism

- 5-amino-1-(5-phospho-D-ribosyl)imidazole + H2O -> 4-Amino-5-hydroxymethyl-2-methylpyrimidine + Glycolaldehyde + 0.5 O2 + Phosphate in the cytosol. 4 amino 5 hydroxymethyl 2 methylpyrimidine synthetase, encoded by k141_130_160.
- Dethiobiotin + 2 Sulfur -> Biotin + Hydrogen sulfide in the cytosol. Biotin synthase (EC 2.8.1.6), encoded by k141_49_68.
Subsystem: Coenzymes and prosthetic groups

- O Acetyl L homoserine + Hydrogen sulfide -> Acetate + L-Homocysteine + H+ in the cytosol. O-aceytlhomoserine thiol lyase, encoded by k141_35_22.
Subsystem: Amino acid metabolism: Cysteine and Methionine metabolism

- 5-amino-1-(5-phospho-D-ribosyl)imidazole + ATP + CO2 + H2O -> 5-amino-1-(5-phospho-D-ribosyl)imidazole-4-carboxylate + ADP + 2 H+ + Phosphate in the cytosol. Phosphoribosylaminoimidazole carboxylase  ATP dependent, encoded by k141_34_3.
- ATP + Glycine + 5-Phospho-beta-D-ribosylamine <-> ADP + N1-(5-Phospho-D-ribosyl)glycinamide + H+ + Phosphate in the cytosol. Phosphoribosylamine---glycine ligase (EC 6.3.4.13), encoded by k141_53_4.
Subsystem: Purine metabolism (De novo)

- 5-amino-1-(5-phospho-D-ribosyl)imidazole + CO2 <-> 5-amino-1-(5-phospho-D-ribosyl)imidazole-4-carboxylate + H+ in the cytosol. Phosphoribosylaminoimidazole carboxylase (EC 4.1.1.21), encoded by k141_34_3 or (k141_130_103 and k141_34_3).
Subsystem: IMP Biosynthesis

- D-Glyceraldehyde + H+ + NADPH <-> Glycerol + NADP+ in the cytosol. Alcohol dehydrogenase  glycerol  NADP (EC 1.1.1.2, 1.1.1.21, 1.1.1.372, 1.1.1.72), encoded by k141_115_22 or k141_49_128.
Subsystem: Glycerolipid metabolism

- L-Carnosine + H2O -> Beta-Alanine + L-Histidine in the cytosol. Nalpha-(beta-alanyl)-L-histidine hydrolase IR, encoded by k141_20_41 or k141_86_12.
- Beta-Alanine + Pyruvate <-> L-Alanine + Malonate semialdehyde in the cytosol. B alanine pyruvate aminotransferase (EC 2.6.1.18), encoded by k141_49_68.
Subsystem: beta-Alanine metabolism

- L-Aspartate + H+ -> L-Alanine + CO2 in the cytosol. Aspartate 4-decarboxylase (EC 4.1.1.12), encoded by k141_130_73.
Subsystem: Alanine, aspartate and glutamate metabolism

- Cellobiose + H2O -> 2 D-Glucose in the periplasm. Beta glucosidase  periplasmic, encoded by k141_106_68.
Subsystem: Cell Envelope Biosynthesis, Cellulose Metabolism

- 2 Hydrogen peroxide -> 2 H2O + O2 in the cytosol. Catalase (EC 1.11.1.21, 1.11.1.6), encoded by k141_131_11.
- 2 H+ + 2 Superoxide anion -> Hydrogen peroxide + O2 in the cytosol. Superoxide dismutase (EC 1.15.1.1), encoded by k141_130_155.
Subsystem: ROS Detoxification

- Choline + FAD -> Betaine aldehyde + FADH2 in the cytosol. Choline dehydrogenase  FAD dependent (EC 1.1.99.1), encoded by k141_115_22.
Subsystem: Other function

- FAD + H2O + D-Methionine -> 2-keto-4-methylthiobutyrate + FADH2 + Ammonium in the cytosol. D Amino acid dehydrogenase  D met, no gene assigned.
Subsystem: Alternate Carbon and Nitrogen source, D Amino acids Metabolism

- NADH + Orotate + H+ -> (S)-Dihydroorotate + NAD+ in the cytosol. Dihydoorotic acid dehydrogenase (EC 1.3.1.14), encoded by k141_22_74.
Subsystem: Pyrimidine Biosynthesis

- 2,5-diketo-D-gluconate + H+ + NADPH -> 2-Dehydro-D-gluconate + NADP+ in the cytosol. 2 5 diketo D gluconate reductase, encoded by k141_49_128.
Subsystem: Alternate Carbon, Ascorbate and Aldarate Metabolism

- 5,6-dihydrouracil + NADP+ <-> H+ + NADPH + Uracil in the cytosol. Dihydrouracil dehydrogenase (NADP) (EC 1.3.1.2), encoded by k141_22_74 or (k141_109_36 and k141_22_74).
Subsystem: Pyrimidine catabolism

- 2,3-diketo-5-methylthio-1-phosphopentane + H2O -> 1,2-Dihydroxy-5-(methylthio)pent-1-en-3-one + Phosphate in the cytosol. Enolase-phosphatase E1 (EC 3.1.3.77), no gene assigned.
Subsystem: Methionine Salvage

- Formate + NAD+ -> CO2 + NADH in the cytosol. Formate dehydrogenase (EC 1.2.1.2), encoded by k141_107_139 or k141_2_60.
Subsystem: Methane metabolism

- Flavin mononucleotide reduced C17H21N4O9P + O2 + Taurine -> Aminoacetaldehyde C2H5NO + FMN C17H19N4O9P + H2O + H+ + Sulfite in the cytosol. FMN dependent monooxygenase  taurine, no gene assigned.
Subsystem: Phosphate and sulfur

- 2 Reduced ferredoxin + H+ + NADP+ <-> 2 Oxidized ferredoxin + NADPH in the cytosol. Ferredoxin---NADP+ reductase (EC 1.18.1.2), encoded by k141_30_159.
- H+ + NADPH + 0.5 O2 -> H2O + NADP+ in the cytosol. Mehler reaction (EC 1.6.3.2), encoded by k141_153_12.
Subsystem: Photosynthesis

- Farnesyl diphosphate + Isopentenyl diphosphate -> Geranylgeranyl diphosphate + Diphosphate in the cytosol. Farnesyltranstransferase (EC 2.5.1.29), encoded by k141_112_184 or k141_141_26 or k141_38_6.
Subsystem: Cholesterol metabolism

- Glutaryl-CoA mitochondria <-> Crotonoyl-CoA + CO2 + H+ in the cytosol. GCDH, no gene assigned.
Subsystem: Lysine degradation

- Beta-1,3/1,4-glucan (Barley, n=4, Glc beta1->3,4 Glc) + 3 H2O -> 4 D-Glucose in the cytosol. Glucan hydrolysis by beta-1,4- and beta-1,3 glucosidase, encoded by k141_107_169 or k141_132_66 or k141_140_114.
- Beta-1,3/1,4-glucan (Barley, n=6, Glc beta1->3,4 Glc) + 5 H2O -> 6 D-Glucose in the cytosol. Glucan hydrolysis by beta-1,4- and beta-1,3 glucosidase, encoded by k141_107_169 or k141_132_66 or k141_140_114.
Subsystem: Glucan Metabolism

- Glyoxylate + H+ + NADH + Ammonium -> Glycine + H2O + NAD+ in the cytosol. Gylcine dehydrogenase (deamidating), encoded by k141_139_43.
Subsystem: Photorespiration/Glyoxylate Degredation

- (R)-S-Lactoylglutathione <-> Reduced glutathione + Methylglyoxal in the cytosol. Glyoxalase I; Ni-dependent (EC 4.4.1.5), encoded by k141_139_69.
Subsystem: Calvin cycle/Pentose phosphate pathway

- 2 Reduced glutathione + Hydrogen peroxide -> Oxidized glutathione + 2 H2O in the cytosol. Glutathione peridoxase (EC 1.11.1.9), encoded by k141_108_14 or k141_132_53.
Subsystem: Glutathione metabolism

- H+ + NADPH <-> Hydrogen + NADP+ in the cytosol. Bidirectional [NiFe] Hydrogenase (EC 1.12.1.3, 1.12.1.5), encoded by k141_107_139 and k141_107_141.
Subsystem: Hydrogen production

- 2 H+ + Hydroxylamine + NADH <-> H2O + NAD+ + Ammonium in the cytosol. Hydroxylamine reductase (EC 1.7.1.10, 1.7.99.1), encoded by k141_130_120.
- Nitrate + Reduced thioredoxin -> H2O + Nitrite + Oxidized thioredoxin in the cytosol. NTRARz, encoded by k141_132_53.
Subsystem: Nitrite metabolism

- All trans Hexaprenyl diphosphate + Isopentenyl diphosphate -> All-trans-Heptaprenyl diphosphate + Diphosphate in the cytosol. Trans-hexaprenyltranstransferase (EC 2.5.1.-), encoded by k141_38_6.
Subsystem: Teichoic acid biosynthesis

- 2-Hydroxyhepta-2-4-dienedioate <-> 2-Oxohept-3-ene-1,7-dioate in the cytosol. 2-hydroxyhepta-2,4-diene-1,7-dioate isomerase, encoded by k141_59_5.
- 2-Oxohept-3-ene-1,7-dioate + H2O -> 2,4-Dihydroxyhept-2-enedioate in the cytosol. 2-oxo-hept-3-ene-1,7-dioate hydratase (EC 4.2.1.-), no gene assigned.
Subsystem: Tyrosine metabolism

- Mercaptopyruvate + Sulfite -> Pyruvate + Thiosulfate in the cytosol. 3-Mercaptopyruvate:Cyanide Sulfurtransferase, no gene assigned.
Subsystem: Sulfite metabolism

- 4-Hydroxy-2-oxohexanoic acid -> Propanal + Pyruvate in the cytosol. 4-hydroxy-2-oxopentanoate aldolase(p-xylene) (EC 4.1.2.n4, 4.1.3.39, 4.1.3.43), no gene assigned.
Subsystem: Aromatic Compounds Degradation, Toluene Pathway

- Isocitrate + NAD+ <-> 2-Oxoglutarate + CO2 + NADH in the cytosol. Isocitrate dehydrogenase (NAD) (EC 1.1.1.286, 1.1.1.41), encoded by k141_112_196.
Subsystem: Citrate cycle (TCA cycle)

- Acetyl-CoA + 20 H+ + 7 Malonyl CoA + 14 NADPH -> 7 CO2 + 8 CoA + 6 H2O + Hexadecanoate (n-C16:0) + 14 NADP+ in the cytosol. B-ketoacyl synthetase (palmitate, n-C16:0) (EC 2.3.1.41, 2.3.1.85), encoded by (k141_140_60 and k141_59_52) or (k141_115_26 and k141_140_60 and k141_58_240) or (k141_115_26 and k141_140_60 and k141_147_133 and k141_58_240 and k141_59_52).
Subsystem: Fatty acid elongation

- H+ [extracellular space] + Potassium [cytosol] -> H+ [cytosol] + Potassium [extracellular space]. Potassium transport out via proton antiport, encoded by k141_79_6.
- Zinc [extracellular space] -> Zinc [cytosol]. Cation Diffusion Facilitator (Cdf) Tcdb:2.A.4.2.3, encoded by k141_140_2 or k141_143_30 or k141_33_19.
Subsystem: Channel-type facilitator

- 2-Oxoglutarate + L-Lysine <-> L 2 Aminoadipate 6 semialdehyde + L-Glutamate in the cytosol. R00457, no gene assigned.
Subsystem: L-alpha-aminoadipic acid (L-AAA) biosynthesis

- H2O + Laminaribiose -> 2 D-Glucose in the cytosol. Laminaribiase, encoded by k141_107_169 or k141_140_114.
Subsystem: Laminarine Metabolism

- ATP + (R)-3-Hydroxybutanoate + 2 L-Lysine + 2 NADP+ + 3.5 O2 + Octanoyl-CoA (n-C8:0CoA) + Salicylate + L-Serine -> ADP + Carboxymycobactin T (R=8 carbon, final carbon is carboxyl group) + CO2 + CoA + 5 H2O + 2 H+ + 2 NADPH + Phosphate in the cytosol. MCBTS3, encoded by k141_58_240.
Subsystem: Membrane Metabolism

- 2-C-methyl-D-erythritol 4-phosphate + CTP + H+ -> 4-(cytidine 5'-diphospho)-2-C-methyl-D-erythritol + Diphosphate in the cytosol. 2-C-methyl-D-erythritol 4-phosphate cytidylyltransferase, encoded by k141_129_33.
Subsystem: Cofactor and Prosthetic Group Biosynthesis, Terpenoid backbone biosynthesis

- H2O + 1D-myo-Inositol 1-phosphate -> Myo-Inositol + Phosphate in the cytosol. Myo-inositol 1-phosphatase, encoded by k141_6_13.
- Phosphoenolpyruvate + UDP-N-acetyl-D-glucosamine -> Phosphate + UDP-N-acetyl-3-O-(1-carboxyvinyl)-D-glucosamine in the cytosol. UDP-N-acetylglucosamine 1-carboxyvinyltransferase, encoded by k141_112_5.
Subsystem: Cell Wall/Membrane/Envelope Metabolism

- 2 H+ + 5,10-Methylenetetrahydrofolate + NADPH -> 5-Methyltetrahydrofolate + NADP+ in the cytosol. 5, 10 methylenetetrahydrofolate reductase NADPH (EC 1.5.1.20), encoded by k141_107_85 or k141_90_4.
Subsystem: Cofactor biosynthesis: Folate biosynthesis

- 3 H+ [cytosol] + Menaquinone 6 [cytosol] + NADPH [cytosol] -> 2 H+ [extracellular space] + Menaquinol 6 [cytosol] + NADP+ [cytosol]. NDH 1, encoded by k141_107_140 and k141_79_10 and k141_79_12 and k141_79_13 and k141_79_4 and k141_79_6.
Subsystem: Respiratory chain

- H+ + Ammonia <-> Ammonium in the cytosol. Ammomnium proton dissociation, spontaneous (no gene).
Subsystem: Other

- ATP + H2O -> ADP + H+ + Phosphate in the cytosol. Nucleoside-triphosphatase (ATP) (EC 3.6.1.15, 3.6.1.3, 3.6.1.5, 3.6.1.8, 3.6.3.1, 3.6.3.10, 3.6.3.11, 3.6.3.12, 3.6.3.14, 3.6.3.15, 3.6.3.16, 3.6.3.17, 3.6.3.18, 3.6.3.19, 3.6.3.2, 3.6.3.20, 3.6.3.21, 3.6.3.22, 3.6.3.23, 3.6.3.24, 3.6.3.25, 3.6.3.26, 3.6.3.27, 3.6.3.28, 3.6.3.29, 3.6.3.3, 3.6.3.30, 3.6.3.31, 3.6.3.32, 3.6.3.33, 3.6.3.34, 3.6.3.35, 3.6.3.36, 3.6.3.37, 3.6.3.38, 3.6.3.39, 3.6.3.4, 3.6.3.40, 3.6.3.41, 3.6.3.42, 3.6.3.43, 3.6.3.44, 3.6.3.46, 3.6.3.47, 3.6.3.48, 3.6.3.49, 3.6.3.5, 3.6.3.50, 3.6.3.51, 3.6.3.52, 3.6.3.53, 3.6.3.54, 3.6.3.6, 3.6.3.7, 3.6.3.8, 3.6.3.9, 3.6.4.1, 3.6.4.10, 3.6.4.11, 3.6.4.12, 3.6.4.13, 3.6.4.2, 3.6.4.3, 3.6.4.4, 3.6.4.5, 3.6.4.6, 3.6.4.7, 3.6.4.8, 3.6.4.9), encoded by k141_147_56 or k141_5_11.
- ATP + H2O -> ADP + H+ + Phosphate in the cytosol. ATP maintenance requirement (EC 3.6.1.15, 3.6.1.3, 3.6.1.5), no gene assigned.
Subsystem: Biomass and maintenance functions

- 5-Carboxy-2-oxohept-3-enedioate + H+ -> 2-Hydroxyhepta-2-4-dienedioate + CO2 in the cytosol. OPET decarboxylase, encoded by k141_59_5.
Subsystem: Aromatic Acid Breakdown

- H+ + Lipoamide + Pyruvate -> S-Acetyldihydrolipoamide + CO2 in the cytosol. Pyruvate dehydrogenase (lipoamide) (EC 1.2.4.1), encoded by k141_36_29.
- S-Acetyldihydrolipoamide + CoA <-> Acetyl-CoA + Dihydrolipoamide in the cytosol. Pyruvate dehydrogenase (dihydrolipoamide) reversible (EC 2.3.1.12, 2.3.1.168), encoded by k141_36_29.
Subsystem: Gluconeogenesis

- H2O + O2 + Phenethylamine -> Hydrogen peroxide + Ammonium + Phenylacetaldehyde in the cytosol. Phenethylamine oxidase (EC 1.4.3.21, 1.4.3.22, 1.4.3.4, 1.4.3.6), no gene assigned.
Subsystem: Phenylalanine metabolism

- H2O + Phenethylamine + Pyrroloquinoline-quinone -> Ammonium + Phenylacetaldehyde + Reduced pyrroloquinoline-quinone in the periplasm. Phenethylamine pqq  oxidoreductase  deaminating, no gene assigned.
Subsystem: Aromatic Compounds Degradation, Phenylacetyl CoA Catabolom

- 47 GDP + Polyphosphate 50 -> 47 GTP + Inorganic triphosphate in the cytosol. Polyphosphate utilization  GDP dependent, encoded by k141_64_5.
- 47 ATP + Inorganic triphosphate <-> 47 ADP + Polyphosphate 50 in the cytosol. Polyphosphate kinase  PolyP synthesis, encoded by k141_64_5.
Subsystem: Inorganic polyphosphates metabolism

- D-4'-Phosphopantothenate + ATP + L-Cysteine -> N-((R)-4-Phosphopantothenoyl)-L-cysteine + AMP + H+ + Diphosphate in the cytosol. 4'-Phosphopantothenate:L-cysteine ligase (EC 6.3.2.5), encoded by k141_49_149.
Subsystem: CoA Biosynthesis

- Alpha-D-Ribose 5-phosphate + Uracil -> H2O + Pseudouridine 5 phosphate in the cytosol. Pseudouridylate synthase, encoded by k141_141_40.
Subsystem: Translation

- O2 + Pyridoxine -> Hydrogen peroxide + Pyridoxal in the cytosol. Pyridoxine oxidase (EC 1.1.3.12, 1.4.3.5), encoded by k141_139_66.
Subsystem: Vitamin B6 metabolism

- 2 Hydrogen peroxide + Pyridoxamine -> 2 H2O + Ammonium + 0.5 O2 + Pyridoxal in the cytosol. Pyridoxal oxidase (EC 1.4.3.5), encoded by k141_139_66.
Subsystem: Pyridoxine Metabolism

- H2O + Raffinose -> D-Fructose + Melibiose in the cytosol. Raffinose hydrolyzing enzyme (EC 3.2.1.26), encoded by k141_25_5 or k141_71_5.
Subsystem: Raffinose Metabolism

- D-Fructose 6-phosphate + UDPglucose -> H+ + Sucrose 6-phosphate + UDP in the cytosol. Sucrose phosphate synthase (EC 2.4.1.14), encoded by k141_2_90.
Subsystem: Glycogen and sucrose metabolism

- Fumarate [extracellular space] + Succinate [cytosol] <-> Fumarate [cytosol] + Succinate [extracellular space]. Succinate:fumarate antiporter, encoded by k141_55_7.
Subsystem: FUM transport

- L-Cysteine + 1-deoxy-D-xylulose + L-Tyrosine -> 4-Hydroxy-benzyl alcohol + 4-Methyl-5-(2-hydroxyethyl)-thiazole + CO2 + H2O + 2 H+ + Ammonium + Pyruvate in the cytosol. THZSN, encoded by k141_130_162.
Subsystem: Thiamin Biosynthesis

- 2-Oxoglutarate + L-Tryptophan <-> L-Glutamate + Indolepyruvate in the cytosol. Tryptophan transaminase (EC 2.6.1.27), encoded by k141_129_21 or k141_130_73 or k141_140_42 or k141_49_33 or k141_52_11.
Subsystem: Tryptophan metabolism

- H2O + UDP-N-acetyl-D-glucosamine <-> N-Acetyl-D-mannosamine + H+ + UDP in the cytosol. UDP-N-acetyl-D-glucosamine 2-epimerase (Hydrolysis) (EC 3.2.1.183, 5.1.3.14, 5.1.3.7), encoded by k141_112_63 or k141_2_114 or k141_2_12 or k141_74_21 or k141_91_86.
- UDP-N-acetyl-D-glucosamine <-> UDP-N-acetyl-D-galactosamine in the cytosol. UDP-N-acetylglucosamine 4-epimerase (EC 5.1.3.2, 5.1.3.7), encoded by k141_122_66 or k141_2_12.
Subsystem: Aminosugar metabolism